One subsystem of NP_bin_53_pep (JianfengLiu1/Biohydrogen_GEMs_iMeta), a genome-scale metabolic model of an organism or community that the file does not name: 4 reactions and 5 genes.
The model file names no subsystems; reactions are grouped by the subsystem or pathway that their identifiers have in BiGG, VMH, KEGG or MetaCyc, so a group may be only a fragment of its pathway.

reaction | equation | compartment | EC | gene rule | PMID
Fatty acid biosynthesis (n-C14:1) | Dodecanoyl-ACP (n-C12:0ACP) + 2 H+ + Malonyl-[acyl-carrier protein] + NADPH → Acyl carrier protein + CO2 + H2O + NADP+ + Cis-tetradec-7-enoyl-[acyl-carrier protein] (n-C14:1) | cytosol | - | (NP_bin_53_GM000034 and NP_bin_53_GM001032) or (NP_bin_53_GM000034 and NP_bin_53_GM001032 and NP_bin_53_GM001697) | -
B-ketoacyl synthetase (octadecanoate) | Acetyl-CoA + 23 H+ + 8 Malonyl CoA + 16 NADPH → 8 CO2 + 9 CoA + 7 H2O + 16 NADP+ + Octadecanoate (n-C18:0) | cytosol | 2.3.1.41 | (NP_bin_53_GM001032 and NP_bin_53_GM001697 and NP_bin_53_GM001929) or (NP_bin_53_GM000643 and NP_bin_53_GM001032 and NP_bin_53_GM001697 and NP_bin_53_GM001929) | -
B-ketoacyl synthetase (n-C18:1) | Acetyl-CoA + 22 H+ + 8 Malonyl CoA + 15 NADPH → 8 CO2 + 9 CoA + 7 H2O + 15 NADP+ + Octadecenoate (n-C18:1) | cytosol | - | (NP_bin_53_GM001032 and NP_bin_53_GM001697 and NP_bin_53_GM001929) or (NP_bin_53_GM000643 and NP_bin_53_GM001032 and NP_bin_53_GM001697 and NP_bin_53_GM001929) | -
B-ketoacyl synthetase (n-C16:1) | Acetyl-CoA + 19 H+ + 7 Malonyl CoA + 13 NADPH → 7 CO2 + 8 CoA + 6 H2O + Hexadecenoate (n-C16:1) + 13 NADP+ | cytosol | - | (NP_bin_53_GM001032 and NP_bin_53_GM001697 and NP_bin_53_GM001929) or (NP_bin_53_GM000643 and NP_bin_53_GM001032 and NP_bin_53_GM001697 and NP_bin_53_GM001929) | -

Genes: NP_bin_53_GM000034, NP_bin_53_GM001032, NP_bin_53_GM001697, NP_bin_53_GM001929, NP_bin_53_GM000643

Subsystem: Fatty acid synthesis